One subsystem of B2M13 (sirno/niche_expansion_data), a genome-scale metabolic model of an organism or community that the file does not name: 89 reactions and 82 genes.
The model file names no subsystems; reactions are grouped by the subsystem or pathway that their identifiers have in BiGG, VMH, KEGG or MetaCyc, so a group may be only a fragment of its pathway.

- D-Ribulose 5-phosphate ⇌ D-Arabinose 5-phosphate in the cytosol. Arabinose-5-phosphate isomerase (EC 5.3.1.13), encoded by SEED_fig_6666666_289157_peg_108 or SEED_fig_6666666_289157_peg_895.
- N-acetylmuramate 6-phosphate + H2O → N-Acetyl-D-glucosamine 6-phosphate + D-Lactate in the cytosol. N-acetylmuramate 6-phosphate hydrolase (EC 4.2.1.126), no gene assigned.
- Adenosine + H2O → Adenine + D-Ribose in the cytosol. Adenosine hydrolase (EC 3.2.2.8), encoded by SEED_fig_6666666_289157_peg_3030.
- ATP + D-Ribose → ADP + H+ + Alpha-D-Ribose 5-phosphate in the cytosol. Ribokinase (EC 2.7.1.15), encoded by SEED_fig_6666666_289157_peg_3031.
- D-Glyceraldehyde + H+ + NADH ⇌ Glycerol + NAD+ in the cytosol. Alcohol dehydrogenase (glycerol) (EC 1.1.1.72), encoded by SEED_fig_6666666_289157_peg_2223 or SEED_fig_6666666_289157_peg_676.
- ATP + Glycerol → ADP + Glycerol 3-phosphate + H+ in the cytosol. Glycerol kinase (EC 2.7.1.30), encoded by SEED_fig_6666666_289157_peg_738.
- Glycerol 3-phosphate + NADP+ ⇌ Dihydroxyacetone phosphate + H+ + NADPH in the cytosol. Glycerol-3-phosphate dehydrogenase (NADP) (EC 1.1.1.94), encoded by SEED_fig_6666666_289157_peg_3483.
- Dihydroxyacetone phosphate + H2O → Dihydroxyacetone + Phosphate in the cytosol. Alkaline phosphatase (EC 3.1.3.2), encoded by SEED_fig_6666666_289157_peg_535.
- Dihydroxyacetone + Phosphoenolpyruvate → Dihydroxyacetone phosphate + Pyruvate in the cytosol. Dihydroxyacetone phosphotransferase (EC 2.7.1.121), encoded by SEED_fig_6666666_289157_peg_1132.
- 2-Dehydro-3-deoxy-D-galactonate 6-phosphate ⇌ Glyceraldehyde 3-phosphate + Pyruvate in the cytosol. 2-dehydro-3-deoxy-6-phosphogalactonate aldolase (EC 4.1.2.55), encoded by SEED_fig_6666666_289157_peg_3117.
- Methylisocitrate ⇌ Pyruvate + Succinate in the cytosol. Methylisocitrate lyase (EC 4.1.3.30), encoded by SEED_fig_6666666_289157_peg_2072.
- Succinyl-CoA + 3-Methylbutanoic acid ⇌ Succinate + Isovaleryl-CoA in the cytosol. 3-oxoacid CoA-transferase (Succinyl-CoA: 3-methylbutanoate), no gene assigned.
- 4-Methyl-2-oxopentanoate + CoA + Ferredoxin (oxidized form 4:2) ⇌ CO2 + H+ + Isovaleryl-CoA + Ferredoxin (reduced form 4:2) in the cytosol. 4-methyl-2-oxopentaoate dehydrogenase (ferredoxin), no gene assigned.
- Propanoyl-CoA + Succinate → Propionate (n-C3:0) + Succinyl-CoA in the cytosol. Propanoyl-CoA: succinate CoA-transferase (EC 2.8.3.1), encoded by SEED_fig_6666666_289157_peg_515.
- ATP + CoA + Propionate (n-C3:0) → ADP + Phosphate + Propanoyl-CoA in the cytosol. Acetate-CoA ligase (ADP-forming) (EC 6.2.1.13), encoded by SEED_fig_6666666_289157_peg_1488.
- H2O + Oxaloacetate + Propanoyl-CoA → 2-Methylcitrate + CoA + H+ in the cytosol. 2-methylcitrate synthase (EC 2.3.3.5), encoded by SEED_fig_6666666_289157_peg_2071.
- 2-Methylcitrate → Cis-2-Methylaconitate + H2O in the cytosol. 2-methylcitrate dehydratase (EC 4.2.1.79), encoded by SEED_fig_6666666_289157_peg_2068.
- Cis-2-Methylaconitate + H2O ⇌ Methylisocitrate in the cytosol. 2-methylisocitrate dehydratase (EC 4.2.1.99), encoded by SEED_fig_6666666_289157_peg_1404 or SEED_fig_6666666_289157_peg_2070 or SEED_fig_6666666_289157_peg_657.
- Phosphate + Propanoyl-CoA → CoA + Propanoyl phosphate in the cytosol. Phosphate acetyltransferase (EC 2.3.1.8), encoded by SEED_fig_6666666_289157_peg_1252.
- ADP + Propanoyl phosphate ⇌ ATP + Propionate (n-C3:0) in the cytosol. Propionate kinase (EC 2.7.2.15), no gene assigned.
- H2O + NAD+ + Phenylacetaldehyde ⇌ 2 H+ + NADH + Phenylacetic acid in the cytosol. Aldehyde dehydrogenase (phenylacetaldehyde, NAD) (EC 1.2.1.5), encoded by SEED_fig_6666666_289157_peg_2584 or SEED_fig_6666666_289157_peg_3410.
- Acetaldehyde + H2O + NAD+ → Acetate + 2 H+ + NADH in the cytosol. Aldehyde dehydrogenase (acetaldehyde, NAD) (EC 1.2.1.5), encoded by SEED_fig_6666666_289157_peg_2154 or SEED_fig_6666666_289157_peg_2540 or SEED_fig_6666666_289157_peg_3233 or SEED_fig_6666666_289157_peg_3247 or SEED_fig_6666666_289157_peg_3410 or SEED_fig_6666666_289157_peg_390.
- Acetaldehyde + H2O + NADP+ → Acetate + 2 H+ + NADPH in the cytosol. Aldehyde dehydrogenase (acetaldehyde, NADP) (EC 1.2.1.5), encoded by SEED_fig_6666666_289157_peg_2154.
- H2O + NADP+ + Propanal → 2 H+ + NADPH + Propionate (n-C3:0) in the cytosol. Aldehyde dehydrogenase (propanal, NADP), encoded by SEED_fig_6666666_289157_peg_2154.
- Butanal + H2O + NAD+ → Butyrate (n-C4:0) + 2 H+ + NADH in the cytosol. Aldehyde dehydrogenase (butanal, NAD), encoded by SEED_fig_6666666_289157_peg_2540 or SEED_fig_6666666_289157_peg_3410.
- Acetyl-CoA + Butyrate (n-C4:0) → Acetate + Butanoyl-CoA in the cytosol. Acetyl-CoA:butyrate-CoA transferase (EC 2.8.3.8), encoded by SEED_fig_6666666_289157_peg_1790.
- Butanoyl-CoA + FAD + H2O + NAD+ → Acetoacetyl-CoA + FADH2 + H+ + NADH in the cytosol. Fatty acid oxidation (Butanoyl-CoA ), encoded by SEED_fig_6666666_289157_peg_46.
- Allantoate + 2 H+ + 2 H2O → CO2 + 2 Ammonium + (-)-Ureidoglycolate in the cytosol. Allantoate amidohydrolase (EC 3.5.3.9), encoded by SEED_fig_6666666_289157_peg_2502.
- D Arabinose ⇌ D-Ribulose in the cytosol. L-fucose isomerase (EC 5.3.1.3), encoded by SEED_fig_6666666_289157_peg_1325.
- L-Arginine + H2O → L-Citrulline + Ammonium in the cytosol. Arginine deiminase (EC 3.5.3.6), encoded by SEED_fig_6666666_289157_peg_1001.
- H2O + Cyclic diguanosine monophosphate → H+ + 5-Phosphoguanylyl(3->5)guanosine in the cytosol. 3,5-cyclic-nucleotide phosphodiesterase, encoded by SEED_fig_6666666_289157_peg_1559 or SEED_fig_6666666_289157_peg_1635 or SEED_fig_6666666_289157_peg_2555 or SEED_fig_6666666_289157_peg_3096 or SEED_fig_6666666_289157_peg_3112 or SEED_fig_6666666_289157_peg_547.
- Cytidine + H2O → Cytosine + D-Ribose in the cytosol. Cytidine hydrolase (EC 3.2.2.8), encoded by SEED_fig_6666666_289157_peg_3030 or SEED_fig_6666666_289157_peg_3215.
- Diacetylchitobiose-6-phosphate + H2O → N-Acetyl-D-glucosamine + N-Acetyl-D-glucosamine 6-phosphate in the cytosol. Diacetylchitobiose-6-phosphate hydrolase, no gene assigned.
- 2,4-Dihydroxyhept-2-enedioate → Pyruvate + Succinic semialdehyde in the cytosol. 2,4-dihydroxyhept-2-ene-1,7-dioic acid aldolase (EC 4.1.2.52), encoded by SEED_fig_6666666_289157_peg_2647.
- D-tartrate → H2O + Oxaloacetate in the cytosol. D(-)-tartrate dehydratase (EC 4.2.1.81), no gene assigned.
- Formyl-CoA + Oxalate ⇌ Formate + Oxalyl-CoA in the cytosol. Formyl-CoA Transferase (EC 2.8.3.16), encoded by SEED_fig_6666666_289157_peg_3452.
- ATP + D-Fructose 1-phosphate → ADP + D-Fructose 1,6-bisphosphate + H+ in the cytosol. Fructose-1-phosphate kinase (EC 2.7.1.56), encoded by SEED_fig_6666666_289157_peg_958.
- Glycerol 2-phosphate + H2O → Glycerol + Phosphate in the cytosol. Glycerol-2-phosphate phosphatase (EC 3.1.3.19), encoded by SEED_fig_6666666_289157_peg_2504.
- D-Galactonate → 2-Dehydro-3-deoxy-D-galactonate + H2O in the cytosol. Galactonate dehydratase (EC 4.2.1.6), encoded by SEED_fig_6666666_289157_peg_3114 or SEED_fig_6666666_289157_peg_3117.
- 2-Dehydro-3-deoxy-D-galactonate + ATP → 2-Dehydro-3-deoxy-D-galactonate 6-phosphate + ADP + H+ in the cytosol. 2-dehydro-3-deoxygalactonokinase (EC 2.7.1.58), encoded by SEED_fig_6666666_289157_peg_3116.
- Beta D-Galactose → D-Galactose in the periplasm. Aldose-1-epimerase (EC 5.1.3.3), encoded by SEED_fig_6666666_289157_peg_3318.
- H2O + Melibiose → D-Galactose + D-Glucose in the cytosol. A-galactosidase (melibiose) (EC 3.2.1.22), encoded by SEED_fig_6666666_289157_peg_3119.
- ATP + D-Galactose ⇌ ADP + Alpha-D-Galactose 1-phosphate + H+ in the cytosol. Galactokinase (EC 2.7.1.6), no gene assigned.
- Alpha-D-Galactose 1-phosphate + UDPglucose ⇌ D-Glucose 1-phosphate + UDPgalactose in the cytosol. UDPglucose--hexose-1-phosphate uridylyltransferase (EC 2.7.7.12), no gene assigned.
- D-Glucose 1-phosphate ⇌ D-Glucose 6-phosphate in the cytosol. Phosphoglucomutase (EC 5.4.2.5), encoded by SEED_fig_6666666_289157_peg_3444.
- UDPglucose ⇌ UDPgalactose in the cytosol. UDPglucose 4-epimerase (EC 5.1.3.2), encoded by SEED_fig_6666666_289157_peg_3368 or SEED_fig_6666666_289157_peg_708.
- D-Glucarate → 5-Dehydro-4-deoxy-D-glucarate + H2O in the cytosol. Glucarate dehydratase (EC 4.2.1.40), encoded by SEED_fig_6666666_289157_peg_2583.
- 5-Dehydro-4-deoxy-D-glucarate → 2-Hydroxy-3-oxopropanoate + Pyruvate in the cytosol. 5-dehydro-4-deoxyglucarate aldolase (EC 4.1.2.20), encoded by SEED_fig_6666666_289157_peg_2647.
- Hydroxypyruvate ⇌ 2-Hydroxy-3-oxopropanoate in the cytosol. Hydroxypyruvate isomerase (EC 5.3.1.22), encoded by SEED_fig_6666666_289157_peg_3369.
- 2-Hydroxy-3-oxopropanoate + H+ + NADH ⇌ (R)-Glycerate + NAD+ in the cytosol. Tartronate semialdehyde reductase (EC 1.1.1.60), encoded by SEED_fig_6666666_289157_peg_3261 or SEED_fig_6666666_289157_peg_429.
- ATP + D-Gluconate → 6-Phospho-D-gluconate + ADP + H+ in the cytosol. Gluconokinase (EC 2.7.1.12), encoded by SEED_fig_6666666_289157_peg_971.
- H+ + Hydroxypyruvate + NADH → (R)-Glycerate + NAD+ in the cytosol. Hydroxypyruvate reductase (NADH) (EC 1.1.1.81), encoded by SEED_fig_6666666_289157_peg_3033 or SEED_fig_6666666_289157_peg_424 or SEED_fig_6666666_289157_peg_978.
- H+ + Hydroxypyruvate + NADPH → (R)-Glycerate + NADP+ in the cytosol. Hydroxypyruvate reductase (NADPH) (EC 1.1.1.81), encoded by SEED_fig_6666666_289157_peg_424 or SEED_fig_6666666_289157_peg_978.
- Acetyl-CoA + Hexanoate (n-C6:0) → Acetate + Hexanoyl-CoA (n-C6:0CoA) in the cytosol. Acetyl-CoA:hexanoate-CoA transferase (EC 2.8.3.8), encoded by SEED_fig_6666666_289157_peg_1790.
- H2O + Lactose → D-Galactose + D-Glucose in the cytosol. B-galactosidase (EC 3.2.1.23), encoded by SEED_fig_6666666_289157_peg_3120.
- H2O + L-Lactaldehyde + NAD+ → 2 H+ + L-Lactate + NADH in the cytosol. Lactaldehyde dehydrogenase (EC 1.2.1.22), encoded by SEED_fig_6666666_289157_peg_2223 or SEED_fig_6666666_289157_peg_2540 or SEED_fig_6666666_289157_peg_3233 or SEED_fig_6666666_289157_peg_3410 or SEED_fig_6666666_289157_peg_3432.
- D-Mannitol 1-phosphate + NAD+ ⇌ D-Fructose 6-phosphate + H+ + NADH in the cytosol. Mannitol-1-phosphate 5-dehydrogenase (EC 1.1.1.17), no gene assigned.
- D-Mannonate + NAD+ ⇌ D-Fructuronate + H+ + NADH in the cytosol. Mannonate oxidoreductase (EC 1.1.1.57), encoded by SEED_fig_6666666_289157_peg_2714.
- H2O + Maltoheptaose → D-Glucose + Maltohexaose in the cytosol. Maltodextrin glucosidase (maltoheptaose) (EC 3.2.1.20), encoded by SEED_fig_6666666_289157_peg_2637.
- H2O + Maltohexaose → D-Glucose + Maltopentaose in the cytosol. Maltodextrin glucosidase (maltohexaose) (EC 3.2.1.20), encoded by SEED_fig_6666666_289157_peg_2637.
- H2O + Maltopentaose → D-Glucose + Maltotetraose in the cytosol. Maltodextrin glucosidase (maltopentaose) (EC 3.2.1.74), encoded by SEED_fig_6666666_289157_peg_2637.
- H2O + Maltotetraose → D-Glucose + Maltotriose in the cytosol. Maltodextrin glucosidase (maltotetraose), encoded by SEED_fig_6666666_289157_peg_2637.
- H2O + Maltotriose → D-Glucose + Maltose in the cytosol. Maltodextrin glucosidase (maltotriose) (EC 3.2.1.20), encoded by SEED_fig_6666666_289157_peg_2637.
- Trehalose ⇌ Maltose in the cytosol. Maltose trehalose isomerase (EC 5.4.99.16), encoded by SEED_fig_6666666_289157_peg_1206.
- D-Mannonate → 2-Dehydro-3-deoxy-D-gluconate + H2O in the cytosol. D-mannonate hydrolyase (EC 4.2.1.8), encoded by SEED_fig_6666666_289157_peg_3434.
- 2-Phosphoglycolate + H2O → Glycolate + Phosphate in the cytosol. Phosphoglycolate phosphatase (EC 3.1.3.18), encoded by SEED_fig_6666666_289157_peg_1713 or SEED_fig_6666666_289157_peg_1937 or SEED_fig_6666666_289157_peg_33.
- Glycolate + Ubiquinone-8 → Glyoxylate + Ubiquinol-8 in the cytosol. Glycolate oxidase, encoded by SEED_fig_6666666_289157_peg_1762 or (SEED_fig_6666666_289157_peg_1761 and SEED_fig_6666666_289157_peg_1762) or (SEED_fig_6666666_289157_peg_1760 and SEED_fig_6666666_289157_peg_1761 and SEED_fig_6666666_289157_peg_1762).
- Glycolate + Menaquinone 8 → Glyoxylate + Menaquinol 8 in the cytosol. Glycolate oxidase, encoded by SEED_fig_6666666_289157_peg_1762 or SEED_fig_6666666_289157_peg_195 or (SEED_fig_6666666_289157_peg_1761 and SEED_fig_6666666_289157_peg_1762) or (SEED_fig_6666666_289157_peg_1760 and SEED_fig_6666666_289157_peg_1761 and SEED_fig_6666666_289157_peg_1762).
- 2-Demethylmenaquinone 8 + Glycolate → 2-Demethylmenaquinol 8 + Glyoxylate in the cytosol. Glycolate oxidase, encoded by SEED_fig_6666666_289157_peg_1762 or (SEED_fig_6666666_289157_peg_1761 and SEED_fig_6666666_289157_peg_1762) or (SEED_fig_6666666_289157_peg_1760 and SEED_fig_6666666_289157_peg_1761 and SEED_fig_6666666_289157_peg_1762).
- D-Mannose 1-phosphate ⇌ D-Mannose 6-phosphate in the cytosol. Phosphomannomutase (EC 5.4.2.8), encoded by SEED_fig_6666666_289157_peg_1419.
- H2O + Sucrose → D-Fructose + D-Glucose in the cytosol. Sucrose hydrolyzing enzyme (EC 3.2.1.48), encoded by SEED_fig_6666666_289157_peg_2637.
- ATP + D-Fructose → ADP + D-Fructose 6-phosphate + H+ in the cytosol. Hexokinase (D-fructose:ATP) (EC 2.7.1.4), encoded by SEED_fig_6666666_289157_peg_1144.
- 2-Oxoglutarate + O2 + Taurine → Aminoacetaldehyde + CO2 + H+ + Sulfite + Succinate in the cytosol. Taurine dioxygenase (EC 1.14.11.17), encoded by SEED_fig_6666666_289157_peg_2605.
- H2O + Trehalose → 2 D-Glucose in the cytosol. Alpha,alpha-trehalase (EC 3.2.1.28), encoded by SEED_fig_6666666_289157_peg_3257.
- H2O + UDP-N-acetyl-D-galactosamine → N-Acetyl-D-galactosamine 1-phosphate + 2 H+ + UMP in the periplasm. UDP-N-acetyl-D-galactosamine pyrophosphohydrolase (periplasm) (EC 3.6.1.45), encoded by SEED_fig_6666666_289157_peg_2482.
- H2O + UDP-N-acetyl-D-glucosamine → N-Acetyl-D-glucosamine 1-phosphate + 2 H+ + UMP in the periplasm. UDP-N-acetyl-D-glucosamine pyrophosphohydrolase (periplasm) (EC 3.6.1.45), encoded by SEED_fig_6666666_289157_peg_2482.
- H2O + UDPgalactose → Alpha-D-Galactose 1-phosphate + 2 H+ + UMP in the periplasm. UDPgalactose pyrophosphohydrolase (EC 3.6.1.45), encoded by SEED_fig_6666666_289157_peg_2482.
- H2O + UDPglucose → D-Glucose 1-phosphate + 2 H+ + UMP in the periplasm. UDPglucose pyrophosphohydrolase (EC 3.6.1.9), encoded by SEED_fig_6666666_289157_peg_2482.
- H2O + UDP-D-glucuronate → D-Glucuronate 1-phosphate + 2 H+ + UMP in the periplasm. UDP-D-glucuronate pyrophosphohydrolase (periplasm), encoded by SEED_fig_6666666_289157_peg_2482.
- H2O + Uridine → D-Ribose + Uracil in the cytosol. Uridine hydrolase (EC 3.2.2.3), encoded by SEED_fig_6666666_289157_peg_3030 or SEED_fig_6666666_289157_peg_3215.
- D-Xylose ⇌ D-Xylulose in the cytosol. Xylose isomerase (EC 5.3.1.5), no gene assigned.
- ATP + D-Xylulose → ADP + H+ + D-Xylulose 5-phosphate in the cytosol. Xylulokinase (EC 2.7.1.17), encoded by SEED_fig_6666666_289157_peg_1756.
- L-Ribulose 5-phosphate ⇌ D-Xylulose 5-phosphate in the cytosol. L-ribulose-phosphate 4-epimerase (EC 5.1.3.4), encoded by SEED_fig_6666666_289157_peg_1469 or SEED_fig_6666666_289157_peg_2019.
- ATP + L-Xylulose → ADP + H+ + L-Xylulose 5-phosphate in the cytosol. L-xylulokinase (EC 2.7.1.53), no gene assigned.
- L-Xylulose 5-phosphate → L-Ribulose 5-phosphate in the cytosol. L-xylulose 5-phosphate 3-epimerase (EC 5.1.3.22), no gene assigned.
- Gamma-glutamyl-gamma-butyraldehyde + H2O + NADP+ ⇌ Gamma-glutamyl-gamma aminobutyric acid + 2 H+ + NADPH in the cytosol. Gamma-glutamyl-gamma aminobutyric acid dehydrogenase (EC 1.2.1.-), encoded by SEED_fig_6666666_289157_peg_3233.
- Gamma-glutamyl-gamma aminobutyric acid + H2O → 4-Aminobutanoate + L-Glutamate in the cytosol. Gamma-glutamyl-gamma-aminobutyric acid hydrolase (EC 3.5.1.94), encoded by SEED_fig_6666666_289157_peg_80.
- ATP + L-Glutamate + Putrescine → ADP + Gamma-glutamyl-putrescine + H+ + Phosphate in the cytosol. Gamma glutamyl putrescine synthase (EC 6.3.1.11), encoded by SEED_fig_6666666_289157_peg_78.
- Gamma-glutamyl-putrescine + H2O + O2 → Gamma-glutamyl-gamma-butyraldehyde + Hydrogen peroxide + Ammonium in the cytosol. Gamma glutamyl putrescine oxidase, encoded by SEED_fig_6666666_289157_peg_75.

Subsystem: Alternate Carbon Metabolism